butanol and isobutanol biosynthesis (engineered) in an organism or community that the file does not name
Subsystem of SRR22360818_bin.14 (ParkinsonLab/Chicken_microbiome), a genome-scale metabolic model of an organism or community that the file does not name. It holds 17 reactions and 1 gene.
The model file names no subsystems; reactions are grouped by the subsystem or pathway that their identifiers have in BiGG, VMH, KEGG or MetaCyc, so a group may be only a fragment of its pathway.

1. Ethanol:NAD+ oxidoreductase, EC 1.1.1.1
   NAD + Ethanol <-> H+ + NADH + Acetaldehyde  (cytosol)
   Genes: k141_3575_28_1266
   KEGG R00754; MetaNetX MNXR95725

2. Glycerol:NAD+ oxidoreductase, EC 1.1.1.1
   NAD + Glycerol <-> H+ + NADH + D-Glyceraldehyde  (cytosol)
   Genes: k141_3575_28_1266
   KEGG R01036; MetaNetX MNXR95709

3. Retinol:NAD+ oxidoreductase, EC 1.1.1.1
   NAD + Retinol <-> H+ + NADH + Retinal  (cytosol)
   Genes: k141_3575_28_1266
   KEGG R02124; MetaNetX MNXR103439

4. Propane-1,3-diol:NAD+ 1-oxidoreductase, EC 1.1.1.1
   H+ + NADH + Propanal <-> NAD + Optal  (cytosol)
   Genes: k141_3575_28_1266
   KEGG R02377; MetaNetX MNXR95727

5. Phenylethylalcohol:NAD+ oxidoreductase, EC 1.1.1.1
   NAD + 2-phenylethanol <-> H+ + NADH + alpha-Tolualdehyde  (cytosol)
   Genes: k141_3575_28_1266
   KEGG R02611; MetaNetX MNXR95722

6. 4-Hydroxyphenylethanol:NAD+ oxidoreductase, EC 1.1.1.1
   NAD + Tyrosol <-> H+ + NADH + 4-Hydroxyphenylacetaldehyde  (cytosol)
   Genes: k141_3575_28_1266
   KEGG R04304; MetaNetX MNXR108795

7. rxn03282, EC 1.1.1.1
   NAD + 5beta-Cholestane-3alpha,7alpha,26-triol <-> H+ + NADH + 3alpha,7alpha-Dihydroxy-5beta-cholestan-26-al  (cytosol)
   Genes: k141_3575_28_1266
   KEGG R04805; MetaNetX MNXR109129

8. 3,4-Dihydroxyphenylethyleneglycol:NAD+ oxidoreductase, EC 1.1.1.1
   NAD + 3,4-Dihydroxyphenylethyleneglycol <-> H+ + NADH + 3,4-Dihydroxymandelaldehyde  (cytosol)
   Genes: k141_3575_28_1266
   KEGG R04880; MetaNetX MNXR94833

9. 3-Methylbutanol:NAD(P) oxidoreductase, EC 1.1.1.1
   NAD + Isoamyl alcohol <-> H+ + NADH + 3-Methylbutanal  (cytosol)
   Genes: k141_3575_28_1266
   MetaNetX MNXR95720

10. 1-hydroxymethylnaphthalene:NAD+ oxidoreductase, EC 1.1.1.1
   NAD + 1-Naphthalenemethanol <-> H+ + NADH + 1-Naphthaldehyde  (cytosol)
   Genes: k141_3575_28_1266
   KEGG R06917; MetaNetX MNXR110642

11. (2-naphthyl)methanol:NAD+ oxidoreductase, EC 1.1.1.1
   NAD + (2-Naphthyl)methanol <-> H+ + NADH + 2-Naphthaldehyde  (cytosol)
   Genes: k141_3575_28_1266
   KEGG R06927; MetaNetX MNXR110652

12. Trichloroethanol:NAD+ oxidoreductase, EC 1.1.1.1
   H+ + NADH + Chloral hydrate -> H2O + NAD + Trichloroethanol  (cytosol)
   Genes: k141_3575_28_1266
   KEGG R07105; MetaNetX MNXR110813

13. alcophosphamide:NAD+ oxidoreductase, EC 1.1.1.1
   H+ + NADH + Aldophosphamide <-> NAD + Alcophosphamide  (cytosol)
   Genes: k141_3575_28_1266
   KEGG R08281; MetaNetX MNXR111836

14. 2-phenyl-1,3-propanediol monocarbamate:NAD+ oxidoreductase, EC 1.1.1.1
   NAD + 2-Phenyl-1,3-propanediol monocarbamate <-> H+ + NADH + 3-Carbamoyl-2-phenylpropionaldehyde  (cytosol)
   Genes: k141_3575_28_1266
   KEGG R08306; MetaNetX MNXR111858

15. 4-hydroxy-5-phenyltetrahydro-1,3-oxazin-2-one:NAD+ oxidoreductase, EC 1.1.1.1
   NAD + 4-Hydroxy-5-phenyltetrahydro-1,3-oxazin-2-one <-> H+ + NADH + 5-Phenyl-1,3-oxazinane-2,4-dione  (cytosol)
   Genes: k141_3575_28_1266
   KEGG R08310; MetaNetX MNXR111862

16. trans-3-Chloro-2-propene-1-ol:NAD+ oxidoreductase, EC 1.1.1.1
   NAD + trans-3-Chloro-2-propene-1-ol <-> H+ + NADH + 3-Chloroallyl aldehyde  (cytosol)
   Genes: k141_3575_28_1266
   KEGG R05233; MetaNetX MNXR109409

17. cis-3-Chloro-2-propene-1-ol:NAD+ oxidoreductase, EC 1.1.1.1
   NAD + cis-3-Chloro-2-propene-1-ol <-> H+ + NADH + cis-3-Chloroallyl aldehyde  (cytosol)
   Genes: k141_3575_28_1266
   KEGG R05234; MetaNetX MNXR109410